Glutathione metabolism in Anaeromassilibacillus sp. An172 (metagenomic species pangenome msp_1335)
Subsystem of Gut microbiome atlas model msp_1335, a genome-scale metabolic model of Anaeromassilibacillus sp. An172 (metagenomic species pangenome msp_1335). It holds 4 reactions.
The model file names no subsystems; reactions are grouped by the subsystem or pathway that their identifiers have in BiGG, VMH, KEGG or MetaCyc, so a group may be only a fragment of its pathway.

reaction | equation | compartment | EC | gene rule | PMID
rxn00198: Isocitrate:NADP+ oxidoreductase (decarboxylating) | NADP + Isocitrate → NADPH + CO2 + 2-Oxoglutarate | cytosol | 1.1.1.42 | - | -
rxn00350: glutathione hydralase (periplasmic) | H2O + GSH ⇌ L-Glutamate + Cys-Gly | cytosol | 2.3.2.2, 3.4.11.4 | - | -
rxn00650: membrane alanyl aminopeptidase | H2O + Cys-Gly ⇌ Glycine + L-Cysteine | cytosol | 3.4.11.2, 3.4.11.1, 3.4.11.23, 3.4.13.3 | - | -
rxn12049: S-adenosylmethioninamine:cadaverine 3-aminopropyltransferase | S-Adenosylmethioninamine + Cadaverine → H+ + 5-Methylthioadenosine + Aminopropylcadaverine | cytosol | 2.5.1.16 | - | -